A KEGG organism pathway
Organism: Marinobacter nauticus VT8 (Prokaryotes > Bacteria > other Gammaproteobacteria > Marinobacter) (part 1 of 8)
The steps and any description are KEGG's general ones. This genome's genes are matched to them by orthology.

## Reaction sequence 1
1. Acetyl-[acyl-carrier protein] + Malonyl-[acyl-carrier protein] <=> Acetoacetyl-[acp]. Acetyl-[acyl-carrier protein] + Malonyl-[acyl-carrier protein] <=> Acetoacetyl-[acp] + CO2 + Acyl-carrier protein (R04355, EC 2.3.1.179, 2.3.1.41). Catalysed by 3-oxoacyl-[acyl-carrier-protein] synthase I: Maqu_3148; 3-oxoacyl-[acyl-carrier-protein] synthase II: Maqu_1865.
2. Acetoacetyl-[acp] <=> (3R)-3-Hydroxybutanoyl-[acyl-carrier protein]. (3R)-3-Hydroxybutanoyl-[acyl-carrier protein] + NADP+ <=> Acetoacetyl-[acp] + NADPH + H+ (R04533, EC 1.1.1.100). Catalysed by 3-oxoacyl-[acyl-carrier protein] reductase: Maqu_1867, Maqu_2017, Maqu_2033.
3. (3R)-3-Hydroxybutanoyl-[acyl-carrier protein] <=> But-2-enoyl-[acyl-carrier protein]. (3R)-3-Hydroxybutanoyl-[acyl-carrier protein] <=> But-2-enoyl-[acyl-carrier protein] + H2O (R04428, EC 4.2.1.59). Catalysed by 3-hydroxyacyl-[acyl-carrier protein] dehydratase / trans-2-decenoyl-[acyl-carrier protein] isomerase: Maqu_3147; 3-hydroxyacyl-[acyl-carrier-protein] dehydratase: Maqu_2537.
4. But-2-enoyl-[acyl-carrier protein] <=> Butyryl-[acp]. Butyryl-[acp] + NAD+ <=> But-2-enoyl-[acyl-carrier protein] + NADH + H+ (R04429, EC 1.3.1.9). Catalysed by enoyl-[acyl-carrier protein] reductase I: Maqu_1542. Alternatively: Butyryl-[acp] + NADP+ <=> But-2-enoyl-[acyl-carrier protein] + NADPH + H+ (R04430, EC 1.3.1.10). Catalysed by enoyl-[acyl-carrier protein] reductase I: Maqu_1542.
5. Butyryl-[acp] + Malonyl-[acyl-carrier protein] <=> 3-Oxohexanoyl-[acp]. Butyryl-[acp] + Malonyl-[acyl-carrier protein] <=> 3-Oxohexanoyl-[acp] + CO2 + Acyl-carrier protein (R04952, EC 2.3.1.179, 2.3.1.41). Catalysed by 3-oxoacyl-[acyl-carrier-protein] synthase I: Maqu_3148; 3-oxoacyl-[acyl-carrier-protein] synthase II: Maqu_1865.
6. 3-Oxohexanoyl-[acp] <=> (3R)-3-Hydroxyhexanoyl-[acyl-carrier protein]. (3R)-3-Hydroxyhexanoyl-[acyl-carrier protein] + NADP+ <=> 3-Oxohexanoyl-[acp] + NADPH + H+ (R04953, EC 1.1.1.100). Catalysed by 3-oxoacyl-[acyl-carrier protein] reductase: Maqu_1867, Maqu_2017, Maqu_2033.
7. (3R)-3-Hydroxyhexanoyl-[acyl-carrier protein] <=> trans-Hex-2-enoyl-[acp]. (3R)-3-Hydroxyhexanoyl-[acyl-carrier protein] <=> trans-Hex-2-enoyl-[acp] + H2O (R04954, EC 4.2.1.59). Catalysed by 3-hydroxyacyl-[acyl-carrier protein] dehydratase / trans-2-decenoyl-[acyl-carrier protein] isomerase: Maqu_3147; 3-hydroxyacyl-[acyl-carrier-protein] dehydratase: Maqu_2537.
8. trans-Hex-2-enoyl-[acp] <=> Hexanoyl-[acp]. Hexanoyl-[acp] + NAD+ <=> trans-Hex-2-enoyl-[acp] + NADH + H+ (R04955, EC 1.3.1.9). Catalysed by enoyl-[acyl-carrier protein] reductase I: Maqu_1542. Alternatively: Hexanoyl-[acp] + NADP+ <=> trans-Hex-2-enoyl-[acp] + NADPH + H+ (R04956, EC 1.3.1.10). Catalysed by enoyl-[acyl-carrier protein] reductase I: Maqu_1542.
9. Hexanoyl-[acp] + Malonyl-[acyl-carrier protein] <=> 3-Oxooctanoyl-[acp]. Hexanoyl-[acp] + Malonyl-[acyl-carrier protein] <=> 3-Oxooctanoyl-[acp] + CO2 + Acyl-carrier protein (R04957, EC 2.3.1.179, 2.3.1.41). Catalysed by 3-oxoacyl-[acyl-carrier-protein] synthase I: Maqu_3148; 3-oxoacyl-[acyl-carrier-protein] synthase II: Maqu_1865.
10. 3-Oxooctanoyl-[acp] <=> (3R)-3-Hydroxyoctanoyl-[acyl-carrier protein]. (3R)-3-Hydroxyoctanoyl-[acyl-carrier protein] + NADP+ <=> 3-Oxooctanoyl-[acp] + NADPH + H+ (R04536, EC 1.1.1.100). Catalysed by 3-oxoacyl-[acyl-carrier protein] reductase: Maqu_1867, Maqu_2017, Maqu_2033.
11. (3R)-3-Hydroxyoctanoyl-[acyl-carrier protein] <=> trans-Oct-2-enoyl-[acp]. (3R)-3-Hydroxyoctanoyl-[acyl-carrier protein] <=> trans-Oct-2-enoyl-[acp] + H2O (R04537, EC 4.2.1.59). Catalysed by 3-hydroxyacyl-[acyl-carrier protein] dehydratase / trans-2-decenoyl-[acyl-carrier protein] isomerase: Maqu_3147; 3-hydroxyacyl-[acyl-carrier-protein] dehydratase: Maqu_2537.
12. trans-Oct-2-enoyl-[acp] <=> Octanoyl-[acp]. Octanoyl-[acp] + NAD+ <=> trans-Oct-2-enoyl-[acp] + NADH + H+ (R04958, EC 1.3.1.9). Catalysed by enoyl-[acyl-carrier protein] reductase I: Maqu_1542. Alternatively: Octanoyl-[acp] + NADP+ <=> trans-Oct-2-enoyl-[acp] + NADPH + H+ (R04959, EC 1.3.1.10). Catalysed by enoyl-[acyl-carrier protein] reductase I: Maqu_1542.
13. Octanoyl-[acp] + Malonyl-[acyl-carrier protein] <=> 3-Oxodecanoyl-[acp]. Octanoyl-[acp] + Malonyl-[acyl-carrier protein] <=> 3-Oxodecanoyl-[acp] + CO2 + Acyl-carrier protein (R04960, EC 2.3.1.179, 2.3.1.41). Catalysed by 3-oxoacyl-[acyl-carrier-protein] synthase I: Maqu_3148; 3-oxoacyl-[acyl-carrier-protein] synthase II: Maqu_1865.
14. 3-Oxodecanoyl-[acp] <=> (3R)-3-Hydroxydecanoyl-[acyl-carrier protein]. (3R)-3-Hydroxydecanoyl-[acyl-carrier protein] + NADP+ <=> 3-Oxodecanoyl-[acp] + NADPH (R04534, EC 1.1.1.100). Catalysed by 3-oxoacyl-[acyl-carrier protein] reductase: Maqu_1867, Maqu_2017, Maqu_2033.
15. (3R)-3-Hydroxydecanoyl-[acyl-carrier protein] <=> trans-Dec-2-enoyl-[acp]. (3R)-3-Hydroxydecanoyl-[acyl-carrier protein] <=> trans-Dec-2-enoyl-[acp] + H2O (R04535, EC 4.2.1.59). Catalysed by 3-hydroxyacyl-[acyl-carrier protein] dehydratase / trans-2-decenoyl-[acyl-carrier protein] isomerase: Maqu_3147; 3-hydroxyacyl-[acyl-carrier-protein] dehydratase: Maqu_2537.
16. trans-Dec-2-enoyl-[acp] <=> Decanoyl-[acp]. Decanoyl-[acp] + NAD+ <=> trans-Dec-2-enoyl-[acp] + NADH + H+ (R04961, EC 1.3.1.9). Catalysed by enoyl-[acyl-carrier protein] reductase I: Maqu_1542. Alternatively: Decanoyl-[acp] + NADP+ <=> trans-Dec-2-enoyl-[acp] + NADPH + H+ (R04962, EC 1.3.1.10). Catalysed by enoyl-[acyl-carrier protein] reductase I: Maqu_1542.
17. Decanoyl-[acp] + Malonyl-[acyl-carrier protein] <=> 3-Oxododecanoyl-[acp]. Decanoyl-[acp] + Malonyl-[acyl-carrier protein] <=> 3-Oxododecanoyl-[acp] + CO2 + Acyl-carrier protein (R04963, EC 2.3.1.179, 2.3.1.41). Catalysed by 3-oxoacyl-[acyl-carrier-protein] synthase I: Maqu_3148; 3-oxoacyl-[acyl-carrier-protein] synthase II: Maqu_1865.
18. 3-Oxododecanoyl-[acp] <=> (3R)-3-Hydroxydodecanoyl-[acyl-carrier protein]. (3R)-3-Hydroxydodecanoyl-[acyl-carrier protein] + NADP+ <=> 3-Oxododecanoyl-[acp] + NADPH + H+ (R04964, EC 1.1.1.100). Catalysed by 3-oxoacyl-[acyl-carrier protein] reductase: Maqu_1867, Maqu_2017, Maqu_2033.
19. (3R)-3-Hydroxydodecanoyl-[acyl-carrier protein] <=> trans-Dodec-2-enoyl-[acp]. (3R)-3-Hydroxydodecanoyl-[acyl-carrier protein] <=> trans-Dodec-2-enoyl-[acp] + H2O (R04965, EC 4.2.1.59). Catalysed by 3-hydroxyacyl-[acyl-carrier protein] dehydratase / trans-2-decenoyl-[acyl-carrier protein] isomerase: Maqu_3147; 3-hydroxyacyl-[acyl-carrier-protein] dehydratase: Maqu_2537.
20. trans-Dodec-2-enoyl-[acp] <=> Dodecanoyl-[acyl-carrier protein]. Dodecanoyl-[acyl-carrier protein] + NAD+ <=> trans-Dodec-2-enoyl-[acp] + NADH + H+ (R04724, EC 1.3.1.9). Catalysed by enoyl-[acyl-carrier protein] reductase I: Maqu_1542. Alternatively: Dodecanoyl-[acyl-carrier protein] + NADP+ <=> trans-Dodec-2-enoyl-[acp] + NADPH + H+ (R04725, EC 1.3.1.10). Catalysed by enoyl-[acyl-carrier protein] reductase I: Maqu_1542.
21. Dodecanoyl-[acyl-carrier protein] + Malonyl-[acyl-carrier protein] <=> 3-Oxotetradecanoyl-[acp]. Dodecanoyl-[acyl-carrier protein] + Malonyl-[acyl-carrier protein] <=> 3-Oxotetradecanoyl-[acp] + CO2 + Acyl-carrier protein (R04726, EC 2.3.1.179, 2.3.1.41). Catalysed by 3-oxoacyl-[acyl-carrier-protein] synthase I: Maqu_3148; 3-oxoacyl-[acyl-carrier-protein] synthase II: Maqu_1865.
22. 3-Oxotetradecanoyl-[acp] <=> (3R)-3-Hydroxytetradecanoyl-[acyl-carrier protein]. (3R)-3-Hydroxytetradecanoyl-[acyl-carrier protein] + NADP+ <=> 3-Oxotetradecanoyl-[acp] + NADPH + H+ (R04566, EC 1.1.1.100). Catalysed by 3-oxoacyl-[acyl-carrier protein] reductase: Maqu_1867, Maqu_2017, Maqu_2033.
23. (3R)-3-Hydroxytetradecanoyl-[acyl-carrier protein] <=> trans-Tetradec-2-enoyl-[acp]. (3R)-3-Hydroxytetradecanoyl-[acyl-carrier protein] <=> trans-Tetradec-2-enoyl-[acp] + H2O (R04568, EC 4.2.1.59). Catalysed by 3-hydroxyacyl-[acyl-carrier protein] dehydratase / trans-2-decenoyl-[acyl-carrier protein] isomerase: Maqu_3147; 3-hydroxyacyl-[acyl-carrier-protein] dehydratase: Maqu_2537.
24. trans-Tetradec-2-enoyl-[acp] <=> Tetradecanoyl-[acp]. Tetradecanoyl-[acp] + NAD+ <=> trans-Tetradec-2-enoyl-[acp] + NADH + H+ (R04966, EC 1.3.1.9). Catalysed by enoyl-[acyl-carrier protein] reductase I: Maqu_1542. Alternatively: Tetradecanoyl-[acp] + NADP+ <=> trans-Tetradec-2-enoyl-[acp] + NADPH + H+ (R04967, EC 1.3.1.10). Catalysed by enoyl-[acyl-carrier protein] reductase I: Maqu_1542.
25. Tetradecanoyl-[acp] + Malonyl-[acyl-carrier protein] <=> 3-Oxohexadecanoyl-[acp]. Tetradecanoyl-[acp] + Malonyl-[acyl-carrier protein] <=> 3-Oxohexadecanoyl-[acp] + CO2 + Acyl-carrier protein (R04968, EC 2.3.1.179, 2.3.1.41). Catalysed by 3-oxoacyl-[acyl-carrier-protein] synthase I: Maqu_3148; 3-oxoacyl-[acyl-carrier-protein] synthase II: Maqu_1865.
26. 3-Oxohexadecanoyl-[acp] <=> (3R)-3-Hydroxypalmitoyl-[acyl-carrier protein]. (3R)-3-Hydroxypalmitoyl-[acyl-carrier protein] + NADP+ <=> 3-Oxohexadecanoyl-[acp] + NADPH + H+ (R04543, EC 1.1.1.100). Catalysed by 3-oxoacyl-[acyl-carrier protein] reductase: Maqu_1867, Maqu_2017, Maqu_2033.
27. (3R)-3-Hydroxypalmitoyl-[acyl-carrier protein] <=> trans-Hexadec-2-enoyl-[acp]. (3R)-3-Hydroxypalmitoyl-[acyl-carrier protein] <=> trans-Hexadec-2-enoyl-[acp] + H2O (R04544, EC 4.2.1.59). Catalysed by 3-hydroxyacyl-[acyl-carrier protein] dehydratase / trans-2-decenoyl-[acyl-carrier protein] isomerase: Maqu_3147; 3-hydroxyacyl-[acyl-carrier-protein] dehydratase: Maqu_2537.
28. trans-Hexadec-2-enoyl-[acp] <=> Hexadecanoyl-[acp]. Hexadecanoyl-[acp] + NAD+ <=> trans-Hexadec-2-enoyl-[acp] + NADH + H+ (R04969, EC 1.3.1.9). Catalysed by enoyl-[acyl-carrier protein] reductase I: Maqu_1542. Alternatively: Hexadecanoyl-[acp] + NADP+ <=> trans-Hexadec-2-enoyl-[acp] + NADPH + H+ (R04970, EC 1.3.1.10). Catalysed by enoyl-[acyl-carrier protein] reductase I: Maqu_1542.

## Reaction sequence 2 (genes listed for only part of it)
1. Palmitoyl-CoA <=> trans-Hexadec-2-enoyl-CoA. Palmitoyl-CoA + FAD <=> trans-Hexadec-2-enoyl-CoA + FADH2 (R01279, EC 1.3.8.7, 1.3.8.8, 1.3.99.-). Catalysed by acyl-CoA dehydrogenase: Maqu_2205, Maqu_3438; long-chain-acyl-CoA dehydrogenase: Maqu_2118, Maqu_2399; acyl-CoA dehydrogenase: Maqu_3614, Maqu_3810.
2. trans-Hexadec-2-enoyl-CoA <=> (S)-3-Hydroxyhexadecanoyl-CoA. (S)-3-Hydroxyhexadecanoyl-CoA <=> trans-Hexadec-2-enoyl-CoA + H2O (R04738, EC 4.2.1.17). Catalysed by 3-hydroxyacyl-CoA dehydrogenase / enoyl-CoA hydratase / 3-hydroxybutyryl-CoA epimerase: Maqu_2490; 3-hydroxyacyl-CoA dehydrogenase / enoyl-CoA hydratase / 3-hydroxybutyryl-CoA epimerase / enoyl-CoA isomerase: Maqu_1144.
3. (S)-3-Hydroxyhexadecanoyl-CoA <=> 3-Oxopalmitoyl-CoA. (S)-3-Hydroxyhexadecanoyl-CoA + NAD+ <=> 3-Oxopalmitoyl-CoA + NADH + H+ (R04737, EC 1.1.1.35). Catalysed by 3-hydroxyacyl-CoA dehydrogenase / enoyl-CoA hydratase / 3-hydroxybutyryl-CoA epimerase: Maqu_2490; 3-hydroxyacyl-CoA dehydrogenase / enoyl-CoA hydratase / 3-hydroxybutyryl-CoA epimerase / enoyl-CoA isomerase: Maqu_1144.
4. 3-Oxopalmitoyl-CoA <=> Tetradecanoyl-CoA + Acetyl-CoA. Tetradecanoyl-CoA + Acetyl-CoA <=> CoA + 3-Oxopalmitoyl-CoA (R03991, EC 2.3.1.16). Catalysed by acetyl-CoA acyltransferase: Maqu_1145.
5. Tetradecanoyl-CoA <=> trans-Tetradec-2-enoyl-CoA. Tetradecanoyl-CoA + FAD <=> trans-Tetradec-2-enoyl-CoA + FADH2 (R03990, EC 1.3.8.7, 1.3.8.8, 1.3.99.-). Catalysed by acyl-CoA dehydrogenase: Maqu_2205, Maqu_3438; long-chain-acyl-CoA dehydrogenase: Maqu_2118, Maqu_2399; acyl-CoA dehydrogenase: Maqu_3614, Maqu_3810.
6. trans-Tetradec-2-enoyl-CoA <=> (S)-3-Hydroxytetradecanoyl-CoA. (S)-3-Hydroxytetradecanoyl-CoA <=> trans-Tetradec-2-enoyl-CoA + H2O (R04740, EC 4.2.1.17). Catalysed by 3-hydroxyacyl-CoA dehydrogenase / enoyl-CoA hydratase / 3-hydroxybutyryl-CoA epimerase: Maqu_2490; 3-hydroxyacyl-CoA dehydrogenase / enoyl-CoA hydratase / 3-hydroxybutyryl-CoA epimerase / enoyl-CoA isomerase: Maqu_1144.
7. (S)-3-Hydroxytetradecanoyl-CoA <=> 3-Oxotetradecanoyl-CoA. (S)-3-Hydroxytetradecanoyl-CoA + NAD+ <=> 3-Oxotetradecanoyl-CoA + NADH (R04739, EC 1.1.1.35). Catalysed by 3-hydroxyacyl-CoA dehydrogenase / enoyl-CoA hydratase / 3-hydroxybutyryl-CoA epimerase: Maqu_2490; 3-hydroxyacyl-CoA dehydrogenase / enoyl-CoA hydratase / 3-hydroxybutyryl-CoA epimerase / enoyl-CoA isomerase: Maqu_1144.
8. 3-Oxotetradecanoyl-CoA <=> Lauroyl-CoA + Acetyl-CoA. Lauroyl-CoA + Acetyl-CoA <=> CoA + 3-Oxotetradecanoyl-CoA (R03858, EC 2.3.1.16). Catalysed by acetyl-CoA acyltransferase: Maqu_1145.
9. Lauroyl-CoA <=> 2-trans-Dodecenoyl-CoA. Lauroyl-CoA + FAD <=> 2-trans-Dodecenoyl-CoA + FADH2 (R03857, EC 1.3.8.7, 1.3.8.8, 1.3.99.-). Catalysed by acyl-CoA dehydrogenase: Maqu_2205, Maqu_3438; long-chain-acyl-CoA dehydrogenase: Maqu_2118, Maqu_2399; acyl-CoA dehydrogenase: Maqu_3614, Maqu_3810.
10. 2-trans-Dodecenoyl-CoA <=> (S)-3-Hydroxydodecanoyl-CoA. (S)-3-Hydroxydodecanoyl-CoA <=> 2-trans-Dodecenoyl-CoA + H2O (R04170, EC 4.2.1.17). Catalysed by 3-hydroxyacyl-CoA dehydrogenase / enoyl-CoA hydratase / 3-hydroxybutyryl-CoA epimerase: Maqu_2490; 3-hydroxyacyl-CoA dehydrogenase / enoyl-CoA hydratase / 3-hydroxybutyryl-CoA epimerase / enoyl-CoA isomerase: Maqu_1144.
11. (S)-3-Hydroxydodecanoyl-CoA <=> 3-Oxododecanoyl-CoA. (S)-3-Hydroxydodecanoyl-CoA + NAD+ <=> 3-Oxododecanoyl-CoA + NADH + H+ (R04741, EC 1.1.1.35). Catalysed by 3-hydroxyacyl-CoA dehydrogenase / enoyl-CoA hydratase / 3-hydroxybutyryl-CoA epimerase: Maqu_2490; 3-hydroxyacyl-CoA dehydrogenase / enoyl-CoA hydratase / 3-hydroxybutyryl-CoA epimerase / enoyl-CoA isomerase: Maqu_1144.
12. 3-Oxododecanoyl-CoA <=> Decanoyl-CoA + Acetyl-CoA. Decanoyl-CoA + Acetyl-CoA <=> CoA + 3-Oxododecanoyl-CoA (R04742, EC 2.3.1.16). Catalysed by acetyl-CoA acyltransferase: Maqu_1145.
13. Decanoyl-CoA <=> trans-Dec-2-enoyl-CoA. Decanoyl-CoA + FAD <=> trans-Dec-2-enoyl-CoA + FADH2 (R04754, EC 1.3.8.7, 1.3.8.8, 1.3.99.-). Catalysed by acyl-CoA dehydrogenase: Maqu_2205, Maqu_3438; long-chain-acyl-CoA dehydrogenase: Maqu_2118, Maqu_2399; acyl-CoA dehydrogenase: Maqu_3614, Maqu_3810.
14. trans-Dec-2-enoyl-CoA <=> (S)-Hydroxydecanoyl-CoA. (S)-Hydroxydecanoyl-CoA <=> trans-Dec-2-enoyl-CoA + H2O (R04744, EC 4.2.1.17). Catalysed by 3-hydroxyacyl-CoA dehydrogenase / enoyl-CoA hydratase / 3-hydroxybutyryl-CoA epimerase: Maqu_2490; 3-hydroxyacyl-CoA dehydrogenase / enoyl-CoA hydratase / 3-hydroxybutyryl-CoA epimerase / enoyl-CoA isomerase: Maqu_1144.
15. (S)-Hydroxydecanoyl-CoA <=> 3-Oxodecanoyl-CoA. Reaction R04743. No gene is listed for this step.
16. 3-Oxodecanoyl-CoA <=> Octanoyl-CoA + Acetyl-CoA. Octanoyl-CoA + Acetyl-CoA <=> CoA + 3-Oxodecanoyl-CoA (R03778, EC 2.3.1.16). Catalysed by acetyl-CoA acyltransferase: Maqu_1145.
17. Octanoyl-CoA <=> trans-Oct-2-enoyl-CoA. Octanoyl-CoA + FAD <=> trans-Oct-2-enoyl-CoA + FADH2 (R03777, EC 1.3.8.7, 1.3.8.8, 1.3.99.-). Catalysed by acyl-CoA dehydrogenase: Maqu_2205, Maqu_3438; long-chain-acyl-CoA dehydrogenase: Maqu_2118, Maqu_2399; acyl-CoA dehydrogenase: Maqu_3614, Maqu_3810.
18. trans-Oct-2-enoyl-CoA <=> (S)-3-Hydroxyoctanoyl-CoA. (S)-3-Hydroxyoctanoyl-CoA <=> trans-Oct-2-enoyl-CoA + H2O (R04746, EC 4.2.1.17). Catalysed by 3-hydroxyacyl-CoA dehydrogenase / enoyl-CoA hydratase / 3-hydroxybutyryl-CoA epimerase: Maqu_2490; 3-hydroxyacyl-CoA dehydrogenase / enoyl-CoA hydratase / 3-hydroxybutyryl-CoA epimerase / enoyl-CoA isomerase: Maqu_1144.
19. (S)-3-Hydroxyoctanoyl-CoA <=> 3-Oxooctanoyl-CoA. (S)-3-Hydroxyoctanoyl-CoA + NAD+ <=> 3-Oxooctanoyl-CoA + NADH + H+ (R04745, EC 1.1.1.35). Catalysed by 3-hydroxyacyl-CoA dehydrogenase / enoyl-CoA hydratase / 3-hydroxybutyryl-CoA epimerase: Maqu_2490; 3-hydroxyacyl-CoA dehydrogenase / enoyl-CoA hydratase / 3-hydroxybutyryl-CoA epimerase / enoyl-CoA isomerase: Maqu_1144.
20. 3-Oxooctanoyl-CoA <=> Hexanoyl-CoA + Acetyl-CoA. Hexanoyl-CoA + Acetyl-CoA <=> CoA + 3-Oxooctanoyl-CoA (R04747, EC 2.3.1.16). Catalysed by acetyl-CoA acyltransferase: Maqu_1145.
21. Hexanoyl-CoA <=> trans-Hex-2-enoyl-CoA. Hexanoyl-CoA + FAD <=> trans-Hex-2-enoyl-CoA + FADH2 (R04751, EC 1.3.8.7, 1.3.8.8, 1.3.99.-). Catalysed by acyl-CoA dehydrogenase: Maqu_2205, Maqu_3438; long-chain-acyl-CoA dehydrogenase: Maqu_2118, Maqu_2399; acyl-CoA dehydrogenase: Maqu_3614, Maqu_3810.
22. trans-Hex-2-enoyl-CoA <=> (S)-Hydroxyhexanoyl-CoA. (S)-Hydroxyhexanoyl-CoA <=> trans-Hex-2-enoyl-CoA + H2O (R04749, EC 4.2.1.17). Catalysed by 3-hydroxyacyl-CoA dehydrogenase / enoyl-CoA hydratase / 3-hydroxybutyryl-CoA epimerase: Maqu_2490; 3-hydroxyacyl-CoA dehydrogenase / enoyl-CoA hydratase / 3-hydroxybutyryl-CoA epimerase / enoyl-CoA isomerase: Maqu_1144.
23. (S)-Hydroxyhexanoyl-CoA <=> 3-Oxohexanoyl-CoA. (S)-Hydroxyhexanoyl-CoA + NAD+ <=> 3-Oxohexanoyl-CoA + NADH + H+ (R04748, EC 1.1.1.35). Catalysed by 3-hydroxyacyl-CoA dehydrogenase / enoyl-CoA hydratase / 3-hydroxybutyryl-CoA epimerase: Maqu_2490; 3-hydroxyacyl-CoA dehydrogenase / enoyl-CoA hydratase / 3-hydroxybutyryl-CoA epimerase / enoyl-CoA isomerase: Maqu_1144.
24. 3-Oxohexanoyl-CoA <=> Butanoyl-CoA + Acetyl-CoA. Acetyl-CoA + Butanoyl-CoA <=> CoA + 3-Oxohexanoyl-CoA (R01177, EC 2.3.1.16, 2.3.1.9). Catalysed by acetyl-CoA C-acetyltransferase: Maqu_2016, Maqu_2117, Maqu_2489, Maqu_2696, Maqu_3162; acetyl-CoA acyltransferase: Maqu_1145.
25. Butanoyl-CoA <=> Crotonoyl-CoA. Butanoyl-CoA + FAD <=> FADH2 + Crotonoyl-CoA (R01175, EC 1.3.8.7, 1.3.99.-). Catalysed by acyl-CoA dehydrogenase: Maqu_2205, Maqu_3438; acyl-CoA dehydrogenase: Maqu_3614, Maqu_3810.
26. Crotonoyl-CoA <=> (S)-3-Hydroxybutanoyl-CoA. (S)-3-Hydroxybutanoyl-CoA <=> Crotonoyl-CoA + H2O (R03026, EC 4.2.1.17). Catalysed by 3-hydroxyacyl-CoA dehydrogenase / enoyl-CoA hydratase / 3-hydroxybutyryl-CoA epimerase: Maqu_2490; 3-hydroxyacyl-CoA dehydrogenase / enoyl-CoA hydratase / 3-hydroxybutyryl-CoA epimerase / enoyl-CoA isomerase: Maqu_1144.
27. (S)-3-Hydroxybutanoyl-CoA <=> Acetoacetyl-CoA. (S)-3-Hydroxybutanoyl-CoA + NAD+ <=> Acetoacetyl-CoA + NADH + H+ (R01975, EC 1.1.1.35). Catalysed by 3-hydroxyacyl-CoA dehydrogenase / enoyl-CoA hydratase / 3-hydroxybutyryl-CoA epimerase: Maqu_2490; 3-hydroxyacyl-CoA dehydrogenase / enoyl-CoA hydratase / 3-hydroxybutyryl-CoA epimerase / enoyl-CoA isomerase: Maqu_1144.
28. Acetoacetyl-CoA <=> Acetyl-CoA. 2 Acetyl-CoA <=> CoA + Acetoacetyl-CoA (R00238, EC 2.3.1.16, 2.3.1.9). Catalysed by acetyl-CoA C-acetyltransferase: Maqu_2016, Maqu_2117, Maqu_2489, Maqu_2696, Maqu_3162; acetyl-CoA acyltransferase: Maqu_1145.

## Reaction sequence 3 (genes listed for only part of it)
1. GTP <=> Formamidopyrimidine nucleoside triphosphate. GTP + H2O <=> Formamidopyrimidine nucleoside triphosphate (R00428, EC 3.5.4.16). Catalysed by GTP cyclohydrolase IA: Maqu_3782.
2. Formamidopyrimidine nucleoside triphosphate <=> 2,5-Diaminopyrimidine nucleoside triphosphate. Formamidopyrimidine nucleoside triphosphate + H2O <=> 2,5-Diaminopyrimidine nucleoside triphosphate + Formate (R05046, EC 3.5.4.16). Catalysed by GTP cyclohydrolase IA: Maqu_3782.
3. 2,5-Diaminopyrimidine nucleoside triphosphate <=> 2,5-Diamino-6-(5'-triphosphoryl-3',4'-trihydroxy-2'-oxopentyl)-amino-4-oxopyrimidine (R05048, EC 3.5.4.16). Catalysed by GTP cyclohydrolase IA: Maqu_3782.
4. 2,5-Diamino-6-(5'-triphosphoryl-3',4'-trihydroxy-2'-oxopentyl)-amino-4-oxopyrimidine <=> 7,8-Dihydroneopterin 3'-triphosphate. 7,8-Dihydroneopterin 3'-triphosphate + H2O <=> 2,5-Diamino-6-(5'-triphosphoryl-3',4'-trihydroxy-2'-oxopentyl)-amino-4-oxopyrimidine (R04639, EC 3.5.4.16). Catalysed by GTP cyclohydrolase IA: Maqu_3782.
5. 7,8-Dihydroneopterin 3'-triphosphate <=> Dihydroneopterin phosphate. Reaction R04638. No gene is listed for this step.
6. Dihydroneopterin phosphate <=> 7,8-Dihydroneopterin. Reaction R04621. No gene is listed for this step.
- Alternative to steps 5-6: 7,8-Dihydroneopterin 3'-triphosphate <=> 7,8-Dihydroneopterin. 7,8-Dihydroneopterin 3'-triphosphate + 3 H2O <=> 7,8-Dihydroneopterin + 3 Orthophosphate (R04620, EC 3.1.3.1). Catalysed by alkaline phosphatase D: Maqu_3609.
7. 7,8-Dihydroneopterin <=> 6-(Hydroxymethyl)-7,8-dihydropterin. 7,8-Dihydroneopterin <=> Glycolaldehyde + 6-(Hydroxymethyl)-7,8-dihydropterin (R03504, EC 4.1.2.25). Catalysed by 7,8-dihydroneopterin aldolase/epimerase/oxygenase: Maqu_0663.
8. 6-(Hydroxymethyl)-7,8-dihydropterin <=> 6-Hydroxymethyl-7,8-dihydropterin diphosphate. ATP + 6-(Hydroxymethyl)-7,8-dihydropterin <=> AMP + 6-Hydroxymethyl-7,8-dihydropterin diphosphate (R03503, EC 2.7.6.3). Catalysed by 2-amino-4-hydroxy-6-hydroxymethyldihydropteridine diphosphokinase: Maqu_0664, Maqu_0668.
9. From the product of step 7: 6-(Hydroxymethyl)-7,8-dihydropterin <=> Dihydropteroate. 6-(Hydroxymethyl)-7,8-dihydropterin + 4-Aminobenzoate <=> Dihydropteroate + H2O (R03066, EC 2.5.1.15). Catalysed by dihydropteroate synthase: Maqu_3354.
10. From the product of step 8: 6-Hydroxymethyl-7,8-dihydropterin diphosphate <=> Dihydropteroate. 6-Hydroxymethyl-7,8-dihydropterin diphosphate + 4-Aminobenzoate <=> Diphosphate + Dihydropteroate (R03067, EC 2.5.1.15). Catalysed by dihydropteroate synthase: Maqu_3354.
11. Dihydropteroate <=> Dihydrofolate. ATP + Dihydropteroate + L-Glutamate <=> ADP + Orthophosphate + Dihydrofolate (R02237, EC 6.3.2.12, 6.3.2.17). Catalysed by dihydrofolate synthase / folylpolyglutamate synthase: Maqu_1555.
12. Dihydrofolate <=> Tetrahydrofolate. Tetrahydrofolate + NAD+ <=> Dihydrofolate + NADH + H+ (R00936, EC 1.5.1.3). Catalysed by dihydrofolate reductase: Maqu_2431. Alternatively: Tetrahydrofolate + NADP+ <=> Dihydrofolate + NADPH + H+ (R00939, EC 1.5.1.3). Catalysed by dihydrofolate reductase: Maqu_2431.

## Reaction sequence 4
1. 5-Phospho-alpha-D-ribose 1-diphosphate + L-Glutamine <=> 5-Phosphoribosylamine. 5-Phosphoribosylamine + Diphosphate + L-Glutamate <=> L-Glutamine + 5-Phospho-alpha-D-ribose 1-diphosphate + H2O (R01072, EC 2.4.2.14). Catalysed by amidophosphoribosyltransferase: Maqu_1552.
2. 5-Phosphoribosylamine <=> 5'-Phosphoribosylglycinamide. ATP + 5-Phosphoribosylamine + Glycine <=> ADP + Orthophosphate + 5'-Phosphoribosylglycinamide (R04144, EC 6.3.4.13). Catalysed by phosphoribosylamine---glycine ligase: Maqu_3451.
3. 5'-Phosphoribosylglycinamide <=> 5'-Phosphoribosyl-N-formylglycinamide. 10-Formyltetrahydrofolate + 5'-Phosphoribosylglycinamide <=> Tetrahydrofolate + 5'-Phosphoribosyl-N-formylglycinamide (R04325, EC 2.1.2.2). Catalysed by phosphoribosylglycinamide formyltransferase 1: Maqu_0945. Alternatively: Formate + ATP + 5'-Phosphoribosylglycinamide <=> ADP + Orthophosphate + 5'-Phosphoribosyl-N-formylglycinamide (R06974, EC 6.3.1.21). Catalysed by phosphoribosylglycinamide formyltransferase 2: Maqu_2478.
4. 5'-Phosphoribosyl-N-formylglycinamide <=> 2-(Formamido)-N1-(5'-phosphoribosyl)acetamidine. ATP + 5'-Phosphoribosyl-N-formylglycinamide + L-Glutamine + H2O <=> ADP + Orthophosphate + 2-(Formamido)-N1-(5'-phosphoribosyl)acetamidine + L-Glutamate (R04463, EC 6.3.5.3). Catalysed by phosphoribosylformylglycinamidine synthase: Maqu_2484.
5. 2-(Formamido)-N1-(5'-phosphoribosyl)acetamidine <=> Aminoimidazole ribotide. ATP + 2-(Formamido)-N1-(5'-phosphoribosyl)acetamidine <=> ADP + Orthophosphate + Aminoimidazole ribotide (R04208, EC 6.3.3.1). Catalysed by phosphoribosylformylglycinamidine cyclo-ligase: Maqu_0946.
6. Aminoimidazole ribotide <=> 5-Carboxyamino-1-(5-phospho-D-ribosyl)imidazole. ATP + Aminoimidazole ribotide + HCO3- <=> ADP + Orthophosphate + 5-Carboxyamino-1-(5-phospho-D-ribosyl)imidazole (R07404, EC 6.3.4.18). Catalysed by 5-(carboxyamino)imidazole ribonucleotide synthase: Maqu_2022.
7. 5-Carboxyamino-1-(5-phospho-D-ribosyl)imidazole <=> 1-(5-Phospho-D-ribosyl)-5-amino-4-imidazolecarboxylate (R07405, EC 5.4.99.18). Catalysed by 5-(carboxyamino)imidazole ribonucleotide mutase: Maqu_2021.
8. 1-(5-Phospho-D-ribosyl)-5-amino-4-imidazolecarboxylate <=> 1-(5'-Phosphoribosyl)-5-amino-4-(N-succinocarboxamide)-imidazole. ATP + 1-(5-Phospho-D-ribosyl)-5-amino-4-imidazolecarboxylate + L-Aspartate <=> ADP + Orthophosphate + 1-(5'-Phosphoribosyl)-5-amino-4-(N-succinocarboxamide)-imidazole (R04591, EC 6.3.2.6). Catalysed by phosphoribosylaminoimidazole-succinocarboxamide synthase: Maqu_1689.
9. 1-(5'-Phosphoribosyl)-5-amino-4-(N-succinocarboxamide)-imidazole <=> 1-(5'-Phosphoribosyl)-5-amino-4-imidazolecarboxamide. 1-(5'-Phosphoribosyl)-5-amino-4-(N-succinocarboxamide)-imidazole <=> Fumarate + 1-(5'-Phosphoribosyl)-5-amino-4-imidazolecarboxamide (R04559, EC 4.3.2.2). Catalysed by adenylosuccinate lyase: Maqu_1764.
10. 1-(5'-Phosphoribosyl)-5-amino-4-imidazolecarboxamide <=> 1-(5'-Phosphoribosyl)-5-formamido-4-imidazolecarboxamide. 10-Formyltetrahydrofolate + 1-(5'-Phosphoribosyl)-5-amino-4-imidazolecarboxamide <=> Tetrahydrofolate + 1-(5'-Phosphoribosyl)-5-formamido-4-imidazolecarboxamide (R04560, EC 2.1.2.3). Catalysed by phosphoribosylaminoimidazolecarboxamide formyltransferase / IMP cyclohydrolase: Maqu_3450.
11. 1-(5'-Phosphoribosyl)-5-formamido-4-imidazolecarboxamide <=> IMP. IMP + H2O <=> 1-(5'-Phosphoribosyl)-5-formamido-4-imidazolecarboxamide (R01127, EC 3.5.4.10). Catalysed by phosphoribosylaminoimidazolecarboxamide formyltransferase / IMP cyclohydrolase: Maqu_3450.

## Reaction sequence 5
1. Acetyl-CoA + Oxaloacetate <=> Citrate. Citrate + CoA <=> Acetyl-CoA + H2O + Oxaloacetate (R00351, EC 2.3.3.1, 2.3.3.5). Catalysed by citrate synthase: Maqu_1149; 2-methylcitrate synthase: Maqu_1665.
2. Citrate <=> Isocitrate. Citrate <=> cis-Aconitate + H2O (R01325, EC 4.2.1.3). Catalysed by aconitate hydratase: Maqu_3674; aconitate hydratase 2 / 2-methylisocitrate dehydratase: Maqu_1859. Then: Isocitrate <=> cis-Aconitate + H2O (R01900, EC 4.2.1.3). Catalysed by aconitate hydratase: Maqu_3674; aconitate hydratase 2 / 2-methylisocitrate dehydratase: Maqu_1859. Alternatively: Citrate <=> Isocitrate (R01324, EC 4.2.1.3). Catalysed by aconitate hydratase: Maqu_3674; aconitate hydratase 2 / 2-methylisocitrate dehydratase: Maqu_1859.
3. Isocitrate <=> 2-Oxoglutarate. Isocitrate + NADP+ <=> Oxalosuccinate + NADPH + H+ (R01899, EC 1.1.1.42). Catalysed by isocitrate dehydrogenase: Maqu_0090. Then: Oxalosuccinate <=> 2-Oxoglutarate + CO2 (R00268, EC 1.1.1.42). Catalysed by isocitrate dehydrogenase: Maqu_0090. Alternatively: Isocitrate + NADP+ <=> 2-Oxoglutarate + CO2 + NADPH + H+ (R00267, EC 1.1.1.42). Catalysed by isocitrate dehydrogenase: Maqu_0090.
4. 2-Oxoglutarate + Enzyme N6-(lipoyl)lysine => [Dihydrolipoyllysine-residue succinyltransferase] S-succinyldihydrolipoyllysine. 2-Oxoglutarate + Thiamin diphosphate <=> 3-Carboxy-1-hydroxypropyl-ThPP + CO2 (R00621, EC 1.2.4.2). Catalysed by 2-oxoglutarate dehydrogenase E1 component: Maqu_1154. Then: 3-Carboxy-1-hydroxypropyl-ThPP + Enzyme N6-(lipoyl)lysine <=> [Dihydrolipoyllysine-residue succinyltransferase] S-succinyldihydrolipoyllysine + Thiamin diphosphate (R03316, EC 1.2.4.2). Catalysed by 2-oxoglutarate dehydrogenase E1 component: Maqu_1154. Alternatively: 2-Oxoglutarate + Enzyme N6-(lipoyl)lysine <=> [Dihydrolipoyllysine-residue succinyltransferase] S-succinyldihydrolipoyllysine + CO2 (R01700, EC 1.2.4.2). Catalysed by 2-oxoglutarate dehydrogenase E1 component: Maqu_1154.
5. [Dihydrolipoyllysine-residue succinyltransferase] S-succinyldihydrolipoyllysine => Succinyl-CoA + Enzyme N6-(dihydrolipoyl)lysine. Succinyl-CoA + Enzyme N6-(dihydrolipoyl)lysine <=> CoA + [Dihydrolipoyllysine-residue succinyltransferase] S-succinyldihydrolipoyllysine (R02570, EC 2.3.1.61). Catalysed by 2-oxoglutarate dehydrogenase E2 component (dihydrolipoamide succinyltransferase): Maqu_1155.
6. Enzyme N6-(dihydrolipoyl)lysine <=> Enzyme N6-(lipoyl)lysine. Enzyme N6-(dihydrolipoyl)lysine + NAD+ <=> Enzyme N6-(lipoyl)lysine + NADH + H+ (R07618, EC 1.8.1.4). Catalysed by dihydrolipoyl dehydrogenase: Maqu_1156, Maqu_3487.
7. Succinyl-CoA <=> Succinate. ATP + Succinate + CoA <=> ADP + Orthophosphate + Succinyl-CoA (R00405, EC 6.2.1.5). Catalysed by succinyl-CoA synthetase alpha subunit: Maqu_1158; succinyl-CoA synthetase beta subunit: Maqu_1157.
8. Succinate <=> Fumarate. Quinone + Succinate <=> Hydroquinone + Fumarate (R02164, EC 1.3.5.1). Catalysed by succinate dehydrogenase flavoprotein subunit: Maqu_1152; succinate dehydrogenase iron-sulfur subunit: Maqu_1153; succinate dehydrogenase cytochrome b subunit: Maqu_1150; succinate dehydrogenase membrane anchor subunit: Maqu_1151.
9. Fumarate <=> (S)-Malate. (S)-Malate <=> Fumarate + H2O (R01082, EC 4.2.1.2). Catalysed by fumarate hydratase, class I: Maqu_2035; fumarate hydratase, class II: Maqu_3405.
10. (S)-Malate <=> Oxaloacetate. (S)-Malate + Quinone <=> Oxaloacetate + Hydroquinone (R00361, EC 1.1.5.4). Catalysed by malate dehydrogenase (quinone): Maqu_0370, Maqu_1383, Maqu_3398.

## Reaction sequence 6
1. Pyruvate <=> (S)-2-Acetolactate. (S)-2-Acetolactate + CO2 <=> 2 Pyruvate (R00226, EC 2.2.1.6). Catalysed by acetolactate synthase I/II/III large subunit: Maqu_0882, Maqu_2114, Maqu_2345, Maqu_3397; acetolactate synthase I/III small subunit: Maqu_0883; acetolactate synthase II small subunit: Maqu_2115.
2. (S)-2-Acetolactate <=> 3-Hydroxy-3-methyl-2-oxobutanoic acid (R05071, EC 1.1.1.86). Catalysed by ketol-acid reductoisomerase: Maqu_0884.

Name of this pathway: Metabolic pathways - Marinobacter nauticus VT8
KEGG pathway maq01100
Class: Pathway map
